Amino sugar and nucleotide sugar metabolism in Gardnerella pickettii JCP7659
Subsystem of 1261059.4 (emmamglass/bacterialvaginosis_interactions), a genome-scale metabolic model of Gardnerella pickettii JCP7659. It holds 12 reactions and 10 genes.
The model file names no subsystems; reactions are grouped by the subsystem or pathway that their identifiers have in BiGG, VMH, KEGG or MetaCyc, so a group may be only a fragment of its pathway.
Gene identifiers with a prefix, such as pmai:CF386_11325, appear to be sequence matches in KEGG and can belong to other species.

1. Udp-4-Deoxy-4-Formamido-L-Arabinose:Undecaprenyl-Phosphate 4-Deoxy-4-Formamido-L-Arabinosyltransferase, EC 2.4.2.-, 2.7.8.30
   Undecaprenylphosphate + UDP-L-Ara4FN + H+ <-> Undecaprenyl phosphate alpha-L-Ara4FN + UDP  (cytosol)
   Genes: pmai:CF386_11325

2. chitobiose N-acetylglucosaminohydrolase, EC 3.2.1.52
   Chitobiose + H2O <-> 2 N-Acetyl-beta-D-glucosamine  (cytosol)
   Genes: acel:acsn021_26320 or gdj:Gdia_1396

3. N-Acetyl-D-glucosamine 6-phosphate 2-epimerase, EC 5.1.3.9
   N-Acetyl-D-glucosamine 6-phosphate <-> N-Acetylmannosamine 6-phosphate  (cytosol)
   Genes: gvg:HMPREF0421_20175

4. UDP-N-acetylmuramate:NADP+ oxidoreductase, EC 1.1.1.158, 1.3.1.98
   UDP-MurNAc + NADP <-> UDP-N-acetylglucosamine enolpyruvate + NADPH + H+  (cytosol)
   Genes: gvh:HMPREF9231_0227

5. UDP-N-acetylmuramate:NADP+ oxidoreductase, EC 1.1.1.158, 1.3.1.98
   UDP-MurNAc + NAD <-> NADH + H+ + UDP-N-acetylglucosamine enolpyruvate  (cytosol)
   Genes: gvh:HMPREF9231_0227

6. N-Acetyl-D-glucosamine-6-phosphate amidohydrolase, EC 3.5.1.25
   H2O + N-Acetyl-D-glucosamine 6-phosphate <-> Acetate + D-Glucosamine phosphate  (cytosol)
   Genes: gvh:HMPREF9231_0061

7. Phosphoglucosamine Mutase, EC 5.4.2.10
   D-Glucosamine phosphate <-> D-Glucosamine1-phosphate  (cytosol)
   Genes: gvg:HMPREF0421_20430

8. Glucosamine-1-Phosphate N-Acetyltransferase, EC 2.3.1.157
   Acetyl-CoA + D-Glucosamine1-phosphate -> CoA + H+ + N-Acetyl-D-glucosamine1-phosphate  (cytosol)
   Genes: gvh:HMPREF9231_0599

9. Udp-N-Acetylglucosamine Diphosphorylase, EC 2.7.7.23
   N-Acetyl-D-glucosamine1-phosphate + UTP <-> PPi + UDP-N-acetylglucosamine  (cytosol)
   Genes: gvh:HMPREF9231_0599

10. Phosphoenolpyruvate:Udp-N-Acetyl-D-Glucosamine 1-Carboxyvinyl-Transferase, EC 2.5.1.7
   UDP-N-acetylglucosamine + Phosphoenolpyruvate -> UDP-N-acetylglucosamine enolpyruvate + Phosphate  (cytosol)
   Genes: gvh:HMPREF9231_1225

11. UDP-N-acetyl-D-glucosamine 2-epimerase, EC 5.1.3.14
   UDP-N-acetylglucosamine <-> UDP-N-acetyl-D-mannosamine  (cytosol)

12. D-Glucosamine-6-Phosphate Aminohydrolase (Ketol Isomerizing), EC 3.5.99.6
   H2O + D-Glucosamine phosphate <-> NH3 + 6-O-phosphonato-beta-D-fructofuranose  (cytosol)
   Genes: gvh:HMPREF9231_0060